Drug metabolism in Staphylococcus aureus M1407
Subsystem of AGORA2 Staphylococcus aureus M1407, a genome-scale metabolic model of Staphylococcus aureus M1407, version 2.01. It holds 7 reactions and 5 genes.

- 5-Aminosalicylic Acid (Mesalamine) [extracellular space] + Acetyl-CoA [cytosol] → N-Acetyl-5-Aminosalicylic Acid [extracellular space] + CoA [cytosol]. 5-aminosalicylic acid acetylation, encoded by 1303786.3.668_49.peg.
- O2 [extracellular space] + R788 (Fostamatinib) [extracellular space] → CO2 [extracellular space] + H+ [cytosol] + phosphate [cytosol] + R406 [extracellular space]. Glycerone Phosphate Phosphohydrolase (Fostamatinib), encoded by 1303786.3.597.peg.
- Chloramphenicol + H+ + NADPH ⇌ H2O + NADP+ + Nitrosochloramphenicol in the cytosol. Chloramphenicol Microbiota nitroreduction, encoded by 1303786.3.491.peg or 1303786.3.492.peg.
- Clonazepam + 3 H+ + 3 NADPH ⇌ 7-Aminoclonazepam + 2 H2O + 3 NADP+ in the cytosol. Clonazepam Microbiota nitroreduction, encoded by 1303786.3.491.peg or 1303786.3.492.peg.
- Gemcitabine + H2O + H+ → 2,2-Difluorodeoxyuridine + Ammonium in the cytosol. Cytidine Deaminase (Gemcitabine), encoded by 1303786.3.2207.peg.
- Acetyl-CoA [cytosol] + Isoniazid [extracellular space] ⇌ N-Acetylisoniazid [extracellular space] + CoA [cytosol]. 5-aminosalicylic acid acetylation, encoded by 1303786.3.668_49.peg.
- 3 H+ + 3 NADPH + Nitrazepam, Benzalin, Neozepam ⇌ 7-Amino Nitrozepam + 2 H2O + 3 NADP+ in the cytosol. Nitrazepam Microbiota nitroreduction, encoded by 1303786.3.491.peg or 1303786.3.492.peg.

Genes: 1303786.3.668_49.peg, 1303786.3.597.peg, 1303786.3.491.peg, 1303786.3.492.peg, 1303786.3.2207.peg